AGORA2 Clostridioides difficile 002 P50 2011: Galactose metabolism
Organism: Clostridioides difficile 002 P50 2011
9 reactions and 21 genes.

1. 2-dehydro-3-deoxy-6-phosphogalactonate aldolase, EC 4.1.2.21
   2-Dehydro-3-deoxy-D-galactonate 6-phosphate ⇌ Glyceraldehyde 3-phosphate + Pyruvate  (cytosol)
   Genes: HMPREF1122_RS05765 or folB [WP_009889257.1]

2. Tagatose-bisphosphate aldolase, EC 4.1.2.40
   D-Tagatose 1,6-biphosphate ⇌ Dihydroxyacetone phosphate + Glyceraldehyde 3-phosphate  (cytosol)
   Genes: HMPREF1122_RS13405 or HMPREF1122_RS16650

3. Galactokinase, EC 2.7.1.6
   ATP + D-Galactose → ADP + D-galactopyranose 1-phosphate + proton  (cytosol)

4. Galactose-1-Phosphate Uridylyltransferase, EC 2.7.7.10, 2.7.7.64
   D-galactopyranose 1-phosphate + proton + UTP ⇌ Diphosphate + UDP-D-galactose(2-)  (cytosol)
   Genes: WP_003428205.1 or HMPREF1122_RS09605

5. UDPglucose 4-Epimerase, EC 5.1.3.2
   UDPglucose ⇌ UDP-D-galactose(2-)  (cytosol)
   Genes: HMPREF1122_RS13695 or HMPREF1122_RS12750 or galE [WP_003431452.1]

6. UTP-Glucose-1-Phosphate Uridylyltransferase, EC 2.7.7.9
   D-Glucose 1-phosphate + proton + UTP ⇌ Diphosphate + UDPglucose  (cytosol)
   Genes: HMPREF1122_RS13690 or WP_021388322.1 or galU [WP_009890959.1] or HMPREF1122_RS16435

7. Galactitol-1-phosphate dehydrogenase, EC 1.1.1.251
   Galactitol 1-phosphate + Nicotinamide adenine dinucleotide ⇌ proton + Nicotinamide adenine dinucleotide - reduced + D-Tagatose 6-phosphate  (cytosol)
   Genes: (WP_021388040.1 or HMPREF1122_RS01470 or HMPREF1122_RS02520 or WP_003426357.1 or HMPREF1122_RS01465 or HMPREF1122_RS15450 or WP_003430708.1) or (HMPREF1122_RS01470 or HMPREF1122_RS02520 or WP_021388040.1 or WP_003430708.1 or HMPREF1122_RS01465 or WP_003426357.1 or HMPREF1122_RS15450)

8. galactitol-1-phosphate:NAD+ oxidoreductase
   Galactitol 1-phosphate + Nicotinamide adenine dinucleotide ⇌ L-Tagatose 6-phosphate + Nicotinamide adenine dinucleotide - reduced  (cytosol)
   Genes: HMPREF1122_RS01465 or WP_003426357.1 or HMPREF1122_RS15450 or WP_003430708.1 or WP_021388040.1 or HMPREF1122_RS01470 or HMPREF1122_RS02520

9. 1,4-Lactone hydroxyacylhydrolase
   1,4-Lactone + Water ⇌ 4-Hydroxyacid + proton  (cytosol)
   Genes: WP_003425914.1